Cardiolipin Biosynthesis CL(i-14:0/18:0/i-18:0/i-21:0) (PW242045)

Organism: Homo sapiens
Category: Metabolic

Summary
Cardiolipin (CL) is an important component of the inner mitochondrial membrane where it constitutes about 20% of the total lipid composition. It is essential for the optimal function of numerous enzymes that are involved in mitochondrial energy metabolism (Wikipedia). Cardiolipin biosynthesis occurs mainly in the mitochondria, but there also exists an alternative synthesis route for CDP-diacylglycerol that takes place in the endoplasmic reticulum. This second route may supplement this pathway. All membrane-localized enzymes are coloured dark green in the image. First, dihydroxyacetone phosphate (or glycerone phosphate) from glycolysis is used by the cytosolic enzyme glycerol-3-phosphate dehydrogenase [NAD(+)] to synthesize sn-glycerol 3-phosphate. Second, the mitochondrial outer membrane enzyme glycerol-3-phosphate acyltransferase esterifies an acyl-group to the sn-1 position of sn-glycerol 3-phosphate to form 1-acyl-sn-glycerol 3-phosphate (lysophosphatidic acid or LPA). Third, the enzyme 1-acyl-sn-glycerol-3-phosphate acyltransferase converts LPA into phosphatidic acid (PA or 1,2-diacyl-sn-glycerol 3-phosphate) by esterifying an acyl-group to the sn-2 position of the glycerol backbone. PA is then transferred to the inner mitochondrial membrane to continue cardiolipin synthesis. Fourth, magnesium-dependent phosphatidate cytidylyltransferase catalyzes the conversion of PA into CDP-diacylglycerol. Fifth, CDP-diacylglycerol--glycerol-3-phosphate 3-phosphatidyltransferase synthesizes phosphatidylglycerophosphate (PGP). Sixth, phosphatidylglycerophosphatase and protein-tyrosine phosphatase dephosphorylates PGP to form phosphatidylglycerol (PG). Last, cardiolipin synthase catalyzes the synthesis of cardiolipin by transferring a phosphatidyl group from a second CDP-diacylglycerol to PG. It requires a divalent metal cation cofactor.

Proteins
Glycerol-3-phosphate dehydrogenase [NAD(+)], cytoplasmic (GPD1, P21695); 1-Acyl-sn-glycerol-3-phosphate acyltransferase epsilon (AGPAT5, Q9NUQ2); Phosphatidate cytidylyltransferase 2 (CDS2, O95674); CDP-diacylglycerol--glycerol-3-phosphate 3-phosphatidyltransferase, mitochondrial (PGS1, Q32NB8); Phosphatidylglycerophosphatase and protein-tyrosine phosphatase 1 (PTPMT1, Q8WUK0); Cardiolipin synthase (CRLS1, Q9UJA2); Glycerol-3-phosphate acyltransferase

Genes in the diagram
GPAM

Metabolites
CDP-DG(i-18:0/i-21:0); Coenzyme A; Cytidine monophosphate; Cytidine triphosphate; Dihydroxyacetone phosphate; Glycerol 3-phosphate; Hydrogen Ion; Isotetradecanoyl-CoA; LysoPA(i-14:0/0:0); NAD; NADH; PG(16:0/16:0); Phosphate; Pyrophosphate; Stearoyl-CoA; Water

Reactions among these elements
1. Dihydroxyacetone phosphate + NADH => Glycerol 3-phosphate + NAD; catalysed by Glycerol-3-phosphate dehydrogenase [NAD(+)], cytoplasmic (GPD1)
2. Isotetradecanoyl-CoA + Glycerol 3-phosphate => Coenzyme A + LysoPA(i-14:0/0:0); catalysed by Glycerol-3-phosphate acyltransferase (GPAM)

References
PMID 16678169, PMID 21173190, PMID 22409430, PMID 18238778, PMID 16460752